One subsystem of AGORA2 Bacteroides xylanisolvens SD CC 1b, a genome-scale metabolic model of Bacteroides xylanisolvens SD CC 1b, version 2.01: 24 reactions and 15 genes.

1. dihydroxy-acid dehydratase (2,3-dihydroxy-3-methylbutanoate), EC 4.2.1.9
   (R)-2,3-Dihydroxy-3-methylbutanoate => 3-methyl-2-oxobutanoate + H2O  (cytosol)
   Genes: 702447.3.86.peg

2. 3-methyl-2-oxobutanoate synthase, EC 2.3.3.13, 4.1.3.12
   3-Carboxy-3-hydroxy-4-methylpentanoate + CoA + H+ <=> 3-methyl-2-oxobutanoate + Acetyl-CoA + H2O  (cytosol)
   Genes: 702447.3.229.peg

3. Valine Transaminase, EC 2.6.1.42, 2.6.1.6
   2-Oxoglutarate + L-valine <=> 3-methyl-2-oxobutanoate + L-glutamate  (cytosol)
   Genes: 702447.3.1007_18.peg

4. Isoleucine Transaminase, EC 2.6.1.42
   2-Oxoglutarate + L-isoleucine <=> 3-methyl-2-oxopentanoate + L-glutamate  (cytosol)
   Genes: 702447.3.1007_18.peg

5. Leucine Transaminase, EC 2.6.1.42, 2.6.1.6, 2.6.1.67
   2-Oxoglutarate + L-leucine <=> 4-methyl-2-oxopentanoate + L-glutamate  (cytosol)
   Genes: 702447.3.1007_18.peg

6. citramalate synthase
   Acetyl-CoA + H2O + Pyruvate => (R)-2-Methylmalate + CoA + H+  (cytosol)
   Genes: 702447.3.232.peg

7. (2R,3S)-3-methylmalate:NAD+ oxidoreductase
   D-erythro-3-Methylmalate + NAD+ => 2-Oxobutanoate + CO2 + NADH  (cytosol)
   Genes: 702447.3.233.peg

8. (S)-2-Aceto-2-hydroxybutanoate pyruvate-lyase (carboxylating), EC 2.2.1.6
   2-Oxobutanoate + Hydroxy ethyl Thiamin diphosphate <=> (S)-2-Aceto-2-hydroxybutanoate + Thiamine diphosphate  (cytosol)
   Genes: 702447.3.87_6.peg or 702447.3.88_7.peg

9. (S)-2-Aceto-2-hydroxybutanoate isomerase, EC 1.1.1.86, 5.4.99.3
   (S)-2-Aceto-2-hydroxybutanoate <=> (R)-3-Hydroxy-3-methyl-2-oxopentanoate  (cytosol)
   Genes: 702447.3.peg.90

10. (R)-2,3-Dihydroxy-3-methylpentanoate:NADP+ oxidoreductase, EC 1.1.1.86
   (R)-2,3-Dihydroxy-3-methylpentanoate + NADP+ <=> (R)-3-Hydroxy-3-methyl-2-oxopentanoate + H+ + NADPH  (cytosol)
   Genes: 702447.3.peg.90

11. ketol-acid reductoisomerase (2-Acetolactate), EC 1.1.1.86
   (S)-2-Aceto-2-hydroxybutanoate + H+ + NADPH <=> (R)-2,3-Dihydroxy-3-methylpentanoate + NADP+  (cytosol)
   Genes: 702447.3.90.peg

12. Dihydroxy-acid dehydratase (2,3-dihydroxy-3-methylpentanoate), EC 4.2.1.9
   (R)-2,3-Dihydroxy-3-methylpentanoate => 3-methyl-2-oxopentanoate + H2O  (cytosol)
   Genes: 702447.3.86.peg

13. pyruvatethiamin diphosphate acetaldehydetransferase, EC 2.2.1.6
   H+ + Pyruvate + Thiamine diphosphate => CO2 + Hydroxy ethyl Thiamin diphosphate  (cytosol)
   Genes: 702447.3.peg.87 and 702447.3.peg.88

14. 2-Acetolactate pyruvate-lyase (carboxylating), EC 2.2.1.6
   (S)-2-Acetolactate + Thiamine diphosphate <=> Hydroxy ethyl Thiamin diphosphate + Pyruvate  (cytosol)
   Genes: 702447.3.87_6.peg or 702447.3.88_7.peg

15. 3-isopropylmalate dehydrogenase (EC 1.1.1.85)
   3-Carboxy-2-hydroxy-4-methylpentanoate + NAD+ <=> 3-Carboxy-4-methyl-2-oxopentanoate + H+ + NADH  (cytosol)
   Genes: 702447.3.233.peg

16. 2-Oxo-4-methyl-3-carboxypentanoate decarboxylation, EC 1.1.1.85
   3-Carboxy-4-methyl-2-oxopentanoate + H+ => 4-methyl-2-oxopentanoate + CO2  (cytosol)

17. 3-isopropylmalate dehydratase, EC 4.2.1.33
   3-Carboxy-2-hydroxy-4-methylpentanoate <=> 2-Isopropylmaleate + H2O  (cytosol)
   Genes: 702447.3.230_15.peg or 702447.3.231_16.peg

18. 2-isopropylmalate hydratase, EC 4.2.1.33
   2-Isopropylmaleate + H2O <=> 3-Carboxy-3-hydroxy-4-methylpentanoate  (cytosol)
   Genes: 702447.3.230_15.peg or 702447.3.231_16.peg

19. ketol-acid reductoisomerase (2,3-dihydroxy-3-methylbutanoate), EC 1.1.1.86
   (R)-2,3-Dihydroxy-3-methylbutanoate + NADP+ <=> (S)-2-Acetolactate + H+ + NADPH  (cytosol)
   Genes: 702447.3.90.peg

20. (S)-2-Acetolactate isomerase, EC 5.4.99.3, 1.1.1.86
   (S)-2-Acetolactate <=> 2-Oxo-3-hydroxyisovalerate  (cytosol)
   Genes: 702447.3.90.peg

21. ketol-acid reductoisomerase (2,3-dihydroxy-3-methylbutanoate), EC 1.1.1.86
   (R)-2,3-Dihydroxy-3-methylbutanoate + NADP+ <=> 2-Oxo-3-hydroxyisovalerate + H+ + NADPH  (cytosol)
   Genes: 702447.3.90.peg

22. Leucine oxidation by gut bacteria
   2 H2O + 3 L-leucine => CO2 + 2 Isocaproate + Isovalerate, 3-Methylbutanoate + 3 Ammonium  (cytosol)

23. Methylmalonyl Coenzyme A Decarboxylase, EC 4.1.1.9
   H+ + (S)-methylmalonyl-CoA(5-) => CO2 + Propanoyl-CoA  (cytosol)
   Genes: 702447.3.peg.2978 and 702447.3.peg.2981

24. Valine oxidation by gut bacteria
   4 H2O + 5 L-valine => CO2 + H+ + 6 Isobutyrate, 2-Methylpropanoate + 5 Ammonium  (cytosol)

Genes: 702447.3.peg.90, 702447.3.229.peg, 702447.3.87_6.peg, 702447.3.88_7.peg, 702447.3.peg.87, 702447.3.peg.88, 702447.3.90.peg, 702447.3.232.peg, 702447.3.86.peg, 702447.3.1007_18.peg, 702447.3.233.peg, 702447.3.230_15.peg, 702447.3.231_16.peg, 702447.3.peg.2978, 702447.3.peg.2981

Subsystem: Valine, leucine, and isoleucine metabolism